superpathway of histidine, purine, and pyrimidine biosynthesis in an organism or community that the file does not name
Subsystem of ectocyc_23_juillet_correct_with_REVERSE (sthiele/pyasp), a genome-scale metabolic model of an organism or community that the file does not name. It holds 9 reactions.
The model file names no subsystems; reactions are grouped by the subsystem or pathway that their identifiers have in BiGG, VMH, KEGG or MetaCyc, so a group may be only a fragment of its pathway.

1. dihydoorotic acid dehydrogenase (quinone8) (RXN0-6491)
   a ubiquinone: [CCO-CYTOSOL] + (S)-dihydroorotate: C5H5N2O4 [CCO-IN] => a ubiquinol: [CCO-CYTOSOL] + orotate: C5H3N2O4 [CCO-IN]

2. dihydoorotic acid dehydrogenase (quinone8) (DIHYDROOROTATE-DEHYDROGENASE-RXN)
   an electron-transfer-related quinone: [CCO-CYTOSOL] + (S)-dihydroorotate: C5H5N2O4 [CCO-IN] => an electron-transfer-related quinol: [CCO-CYTOSOL] + orotate: C5H3N2O4 [CCO-IN]

3. Carbamoyl-phosphate:L-aspartate carbamoyltransferase (ASPCARBTRANS-RXN)
   L-aspartate: C4H6NO4 + carbamoyl-phosphate: CH2NO5P => H+: H + N-carbamoyl-L-aspartate: C5H6N2O5 + phosphate: HO4P  (CCO-CYTOSOL)

4. (S)-Dihydroorotate amidohydrolase (DIHYDROOROT-RXN)
   H+: H + N-carbamoyl-L-aspartate: C5H6N2O5 => (S)-dihydroorotate: C5H5N2O4 + H2O: H2O  (CCO-CYTOSOL)

5. UTP:ammonia ligase(ADP-forming) (CTPSYN-RXN)
   ATP: C10H12N5O13P3 + UTP: C9H11N2O15P3 + L-glutamine: C5H10N2O3 + H2O: H2O => 2 H+: H + ADP: C10H12N5O10P2 + phosphate: HO4P + CTP: C9H12N3O14P3 + L-glutamate: C5H8NO4  (CCO-CYTOSOL)

6. Orotidine-5'-phosphate carboxy-lyase (OROTPDECARB-RXN)
   H+: H + orotidine-5+-phosphate: C10H10N2O11P => CO2: CO2 + uridine-5+-phosphate: C9H11N2O9P  (CCO-CYTOSOL)

7. ATP:nucleoside-diphosphate phosphatransferase (UDPKIN-RXN)
   UDP: C9H11N2O12P2 + ATP: C10H12N5O13P3 => UTP: C9H11N2O15P3 + ADP: C10H12N5O10P2  (CCO-CYTOSOL)

8. ATP:D-ribose-5-phosphate pyrophosphotransferase (PRPPSYN-RXN)
   ATP: C10H12N5O13P3 + D-ribose-5-phosphate: C5H9O8P => H+: H + 5-phospho-alpha-D-ribose 1-diphosphate: C5H8O14P3 + AMP: C10H12N5O7P  (CCO-CYTOSOL)

9. Orotidine-5'-phosphate:pyrophosphate phosphoribosyltransferase (OROPRIBTRANS-RXN)
   5-phospho-alpha-D-ribose 1-diphosphate: C5H8O14P3 + orotate: C5H3N2O4 => orotidine-5+-phosphate: C10H10N2O11P + diphosphate: HO7P2  (CCO-CYTOSOL)